One subsystem of ecModel (SysBioChalmers/EnzymeConstrained_humanModels), a genome-scale metabolic model of Homo sapiens: 341 reactions and 86 genes (part 2 of 2).

173. (arm)
   1D-myo-inositol-1,3,4,5-tetrakisphosphate + H2O → pmet_HMR_6565  (cytosol)
   Genes: INPP5A or INPP5K or INPP5D

174. (No1)
   9.6848e-07 prot_Q14642 [extracellular] + pmet_HMR_6565 [cytosol] → 1D-myo-inositol-1,3,4-trisphosphate [cytosol] + Pi [cytosol]
   Genes: INPP5A

175. (No1)
   1D-myo-inositol-1,3,4-trisphosphate [cytosol] + ATP [cytosol] + 7.7809e-07 prot_Q13572 [extracellular] → 1D-myo-inositol-1,3,4,5-tetrakisphosphate [cytosol] + ADP [cytosol] + H+ [cytosol]
   Genes: ITPK1

176. (No1)
   1D-myo-inositol-1,3,4-trisphosphate [cytosol] + ATP [cytosol] + 7.7809e-07 prot_Q13572 [extracellular] → 1D-myo-inositol-1,3,4,6-tetrakisphosphate [cytosol] + ADP [cytosol] + H+ [cytosol]
   Genes: ITPK1

177. (No1)
   1D-myo-inositol-1,3,4,6-tetrakisphosphate [cytosol] + ATP [cytosol] + 0.00014119 prot_Q8NFU5 [extracellular] → 1D-myo-inositol-1,3,4,5,6-pentakisphosphate [cytosol] + ADP [cytosol] + H+ [cytosol]
   Genes: IPMK

178. (No1)
   1D-myo-inositol-1,3,4-trisphosphate [cytosol] + H2O [cytosol] + 3.0547e-05 prot_P49441 [extracellular] → 1D-myo-inositol-3,4-bisphosphate [cytosol] + Pi [cytosol]
   Genes: INPP1

179. (arm)
   1D-myo-inositol-3,4-bisphosphate + H2O → pmet_HMR_6570  (cytosol)
   Genes: INPP4A or INPP4B

180. (No1)
   2.8607e-07 prot_Q96PE3 [extracellular] + pmet_HMR_6570 [cytosol] → 1D-myo-inositol-3-phosphate [cytosol] + Pi [cytosol]
   Genes: INPP4A

181. (No2)
   2.8607e-07 prot_O15327 [extracellular] + pmet_HMR_6570 [cytosol] → 1D-myo-inositol-3-phosphate [cytosol] + Pi [cytosol]
   Genes: INPP4B

182. (No2)
   9.6848e-07 prot_Q9BT40 [extracellular] + pmet_HMR_6565 [cytosol] → 1D-myo-inositol-1,3,4-trisphosphate [cytosol] + Pi [cytosol]
   Genes: INPP5K

183. (No3)
   pmet_HMR_6565 [cytosol] + 2.8607e-07 prot_Q92835 [extracellular] → 1D-myo-inositol-1,3,4-trisphosphate [cytosol] + Pi [cytosol]
   Genes: INPP5D

184. (No2)
   pmet_HMR_6563 [cytosol] + 0.00025253 prot_P23677 [extracellular] → 1D-myo-inositol-1,3,4,5-tetrakisphosphate [cytosol] + ADP [cytosol] + H+ [cytosol]
   Genes: ITPKA

185. (No3)
   pmet_HMR_6563 [cytosol] + 0.00025253 prot_P27987 [extracellular] → 1D-myo-inositol-1,3,4,5-tetrakisphosphate [cytosol] + ADP [cytosol] + H+ [cytosol]
   Genes: ITPKB

186. (No2)
   3.2051e-07 prot_Q4KWH8 [extracellular] + pmet_HMR_6559 [cytosol] → 1,2-diacylglycerol-LD-TAG pool [cytosol] + D-myo-inositol-1,4,5-trisphosphate [cytosol] + H+ [cytosol]
   Genes: PLCH1

187. (No3)
   3.2051e-07 prot_Q9BRC7 [extracellular] + pmet_HMR_6559 [cytosol] → 1,2-diacylglycerol-LD-TAG pool [cytosol] + D-myo-inositol-1,4,5-trisphosphate [cytosol] + H+ [cytosol]
   Genes: PLCD4

188. (No4)
   3.2051e-07 prot_P19174 [extracellular] + pmet_HMR_6559 [cytosol] → 1,2-diacylglycerol-LD-TAG pool [cytosol] + D-myo-inositol-1,4,5-trisphosphate [cytosol] + H+ [cytosol]
   Genes: PLCG1

189. (No5)
   3.2051e-07 prot_Q9P212 [extracellular] + pmet_HMR_6559 [cytosol] → 1,2-diacylglycerol-LD-TAG pool [cytosol] + D-myo-inositol-1,4,5-trisphosphate [cytosol] + H+ [cytosol]
   Genes: PLCE1

190. (No6)
   3.2051e-07 prot_Q01970 [extracellular] + pmet_HMR_6559 [cytosol] → 1,2-diacylglycerol-LD-TAG pool [cytosol] + D-myo-inositol-1,4,5-trisphosphate [cytosol] + H+ [cytosol]
   Genes: PLCB3

191. (No7)
   3.2051e-07 prot_Q9UPR0 [extracellular] + pmet_HMR_6559 [cytosol] → 1,2-diacylglycerol-LD-TAG pool [cytosol] + D-myo-inositol-1,4,5-trisphosphate [cytosol] + H+ [cytosol]
   Genes: PLCL2

192. (No8)
   3.2051e-07 prot_Q8N3E9 [extracellular] + pmet_HMR_6559 [cytosol] → 1,2-diacylglycerol-LD-TAG pool [cytosol] + D-myo-inositol-1,4,5-trisphosphate [cytosol] + H+ [cytosol]
   Genes: PLCD3

193. (No9)
   3.2051e-07 prot_Q9NQ66 [extracellular] + pmet_HMR_6559 [cytosol] → 1,2-diacylglycerol-LD-TAG pool [cytosol] + D-myo-inositol-1,4,5-trisphosphate [cytosol] + H+ [cytosol]
   Genes: ENSG00000182621

194. (No10)
   3.2051e-07 prot_P51178 [extracellular] + pmet_HMR_6559 [cytosol] → 1,2-diacylglycerol-LD-TAG pool [cytosol] + D-myo-inositol-1,4,5-trisphosphate [cytosol] + H+ [cytosol]
   Genes: PLCD1

195. (No11)
   3.2051e-07 prot_Q0VAA5 [extracellular] + pmet_HMR_6559 [cytosol] → 1,2-diacylglycerol-LD-TAG pool [cytosol] + D-myo-inositol-1,4,5-trisphosphate [cytosol] + H+ [cytosol]
   Genes: PLCXD2

196. (No2)
   0.00060106 prot_Q99755 [extracellular] + pmet_HMR_6595 [cytosol] → ADP [cytosol] + H+ [cytosol] + phosphatidylinositol-3,4,5-trisphosphate [cytosol]
   Genes: PIP5K1A

197. (No3)
   0.00060106 prot_O60331 [extracellular] + pmet_HMR_6595 [cytosol] → ADP [cytosol] + H+ [cytosol] + phosphatidylinositol-3,4,5-trisphosphate [cytosol]
   Genes: PIP5K1C

198. (No2)
   pmet_HMR_6553 [cytosol] + 2.8607e-07 prot_Q86T03 [extracellular] → 1-phosphatidyl-1D-myo-inositol-5-phosphate [cytosol] + Pi [cytosol]
   Genes: PIP4P1

199. (No2)
   pmet_HMR_6551 [cytosol] + 0.00060106 prot_Q99755 [extracellular] → ADP [cytosol] + H+ [cytosol] + phosphatidylinositol-4,5-bisphosphate [cytosol]
   Genes: PIP5K1A

200. (No3)
   pmet_HMR_6551 [cytosol] + 0.00060106 prot_O60331 [extracellular] → ADP [cytosol] + H+ [cytosol] + phosphatidylinositol-4,5-bisphosphate [cytosol]
   Genes: PIP5K1C

201. (arm)
   1-phosphatidyl-1D-myo-inositol-4-phosphate + H2O → pmet_HMR_8822  (cytosol)
   Genes: PLCB4 or PLCH1 or PLCD4 or PLCG1 or PLCE1 or PLCB3 or PLCL2 or PLCD3 or ENSG00000182621 or PLCD1 or PLCXD2

202. (No1)
   3.2051e-07 prot_Q15147 [extracellular] + pmet_HMR_8822 [cytosol] → 1,2-diacylglycerol-LD-TAG pool [cytosol] + 1D-myo-inositol-1,4-bisphosphate [cytosol] + H+ [cytosol]
   Genes: PLCB4

203. (No2)
   3.2051e-07 prot_Q4KWH8 [extracellular] + pmet_HMR_8822 [cytosol] → 1,2-diacylglycerol-LD-TAG pool [cytosol] + 1D-myo-inositol-1,4-bisphosphate [cytosol] + H+ [cytosol]
   Genes: PLCH1

204. (No3)
   3.2051e-07 prot_Q9BRC7 [extracellular] + pmet_HMR_8822 [cytosol] → 1,2-diacylglycerol-LD-TAG pool [cytosol] + 1D-myo-inositol-1,4-bisphosphate [cytosol] + H+ [cytosol]
   Genes: PLCD4

205. (No4)
   3.2051e-07 prot_P19174 [extracellular] + pmet_HMR_8822 [cytosol] → 1,2-diacylglycerol-LD-TAG pool [cytosol] + 1D-myo-inositol-1,4-bisphosphate [cytosol] + H+ [cytosol]
   Genes: PLCG1

206. (No5)
   3.2051e-07 prot_Q9P212 [extracellular] + pmet_HMR_8822 [cytosol] → 1,2-diacylglycerol-LD-TAG pool [cytosol] + 1D-myo-inositol-1,4-bisphosphate [cytosol] + H+ [cytosol]
   Genes: PLCE1

207. (No6)
   3.2051e-07 prot_Q01970 [extracellular] + pmet_HMR_8822 [cytosol] → 1,2-diacylglycerol-LD-TAG pool [cytosol] + 1D-myo-inositol-1,4-bisphosphate [cytosol] + H+ [cytosol]
   Genes: PLCB3

208. (No7)
   3.2051e-07 prot_Q9UPR0 [extracellular] + pmet_HMR_8822 [cytosol] → 1,2-diacylglycerol-LD-TAG pool [cytosol] + 1D-myo-inositol-1,4-bisphosphate [cytosol] + H+ [cytosol]
   Genes: PLCL2

209. (No8)
   3.2051e-07 prot_Q8N3E9 [extracellular] + pmet_HMR_8822 [cytosol] → 1,2-diacylglycerol-LD-TAG pool [cytosol] + 1D-myo-inositol-1,4-bisphosphate [cytosol] + H+ [cytosol]
   Genes: PLCD3

210. (No9)
   3.2051e-07 prot_Q9NQ66 [extracellular] + pmet_HMR_8822 [cytosol] → 1,2-diacylglycerol-LD-TAG pool [cytosol] + 1D-myo-inositol-1,4-bisphosphate [cytosol] + H+ [cytosol]
   Genes: ENSG00000182621

211. (No10)
   3.2051e-07 prot_P51178 [extracellular] + pmet_HMR_8822 [cytosol] → 1,2-diacylglycerol-LD-TAG pool [cytosol] + 1D-myo-inositol-1,4-bisphosphate [cytosol] + H+ [cytosol]
   Genes: PLCD1

212. (No11)
   3.2051e-07 prot_Q0VAA5 [extracellular] + pmet_HMR_8822 [cytosol] → 1,2-diacylglycerol-LD-TAG pool [cytosol] + 1D-myo-inositol-1,4-bisphosphate [cytosol] + H+ [cytosol]
   Genes: PLCXD2

213. (No2)
   0.00060106 prot_Q99755 [extracellular] + pmet_HMR_8813 [cytosol] → 1-phosphatidyl-1D-myo-inositol-3,4-bisphosphate [cytosol] + ADP [cytosol] + H+ [cytosol]
   Genes: PIP5K1A

214. (No3)
   0.00060106 prot_O60331 [extracellular] + pmet_HMR_8813 [cytosol] → 1-phosphatidyl-1D-myo-inositol-3,4-bisphosphate [cytosol] + ADP [cytosol] + H+ [cytosol]
   Genes: PIP5K1C

215. (arm)
   1-phosphatidyl-1D-myo-inositol-3-phosphate + ATP → pmet_HMR_8815  (cytosol)
   Genes: PIP5K1B or PIP5K1A or PIP5K1C

216. (No1)
   0.00060106 prot_O14986 [extracellular] + pmet_HMR_8815 [cytosol] → ADP [cytosol] + H+ [cytosol] + phosphatidylinositol-3,5-bisphosphate [cytosol]
   Genes: PIP5K1B

217. (No2)
   0.00060106 prot_Q99755 [extracellular] + pmet_HMR_8815 [cytosol] → ADP [cytosol] + H+ [cytosol] + phosphatidylinositol-3,5-bisphosphate [cytosol]
   Genes: PIP5K1A

218. (No3)
   0.00060106 prot_O60331 [extracellular] + pmet_HMR_8815 [cytosol] → ADP [cytosol] + H+ [cytosol] + phosphatidylinositol-3,5-bisphosphate [cytosol]
   Genes: PIP5K1C

219. (No2)
   pmet_HMR_6545 [cytosol] + 2.8607e-07 prot_Q13613 [extracellular] → 1-phosphatidyl-1D-myo-inositol-3-phosphate [cytosol] + Pi [cytosol]
   Genes: MTMR1

220. (No3)
   pmet_HMR_6545 [cytosol] + 2.8607e-07 prot_Q13614 [extracellular] → 1-phosphatidyl-1D-myo-inositol-3-phosphate [cytosol] + Pi [cytosol]
   Genes: MTMR2

221. (No4)
   pmet_HMR_6545 [cytosol] + 2.8607e-07 prot_Q96EF0 [extracellular] → 1-phosphatidyl-1D-myo-inositol-3-phosphate [cytosol] + Pi [cytosol]
   Genes: MTMR8

222. (No5)
   pmet_HMR_6545 [cytosol] + 2.8607e-07 prot_Q63HR2 [extracellular] → 1-phosphatidyl-1D-myo-inositol-3-phosphate [cytosol] + Pi [cytosol]
   Genes: TNS2

223. (No6)
   pmet_HMR_6545 [cytosol] + 2.8607e-07 prot_Q86UY8 [extracellular] → 1-phosphatidyl-1D-myo-inositol-3-phosphate [cytosol] + Pi [cytosol]
   Genes: NT5DC3

224. (No7)
   pmet_HMR_6545 [cytosol] + 2.8607e-07 prot_Q92562 [extracellular] → 1-phosphatidyl-1D-myo-inositol-3-phosphate [cytosol] + Pi [cytosol]
   Genes: FIG4

225. (No8)
   2.8607e-07 prot_Q8TCD5 [extracellular] + pmet_HMR_6545 [cytosol] → 1-phosphatidyl-1D-myo-inositol-3-phosphate [cytosol] + Pi [cytosol]
   Genes: NT5C

226. (No9)
   2.8607e-07 prot_Q9BX95 [extracellular] + pmet_HMR_6545 [cytosol] → 1-phosphatidyl-1D-myo-inositol-3-phosphate [cytosol] + Pi [cytosol]
   Genes: SGPP1

227. (No10)
   pmet_HMR_6545 [cytosol] + 2.8607e-07 prot_Q05D32 [extracellular] → 1-phosphatidyl-1D-myo-inositol-3-phosphate [cytosol] + Pi [cytosol]
   Genes: CTDSPL2

228. (No11)
   pmet_HMR_6545 [cytosol] + 2.8607e-07 prot_Q9Y217 [extracellular] → 1-phosphatidyl-1D-myo-inositol-3-phosphate [cytosol] + Pi [cytosol]
   Genes: MTMR6

229. (No12)
   2.8607e-07 prot_O75319 [extracellular] + pmet_HMR_6545 [cytosol] → 1-phosphatidyl-1D-myo-inositol-3-phosphate [cytosol] + Pi [cytosol]
   Genes: DUSP11

230. (No13)
   2.8607e-07 prot_A2A3K4 [extracellular] + pmet_HMR_6545 [cytosol] → 1-phosphatidyl-1D-myo-inositol-3-phosphate [cytosol] + Pi [cytosol]
   Genes: PTPDC1

231. (No14)
   pmet_HMR_6545 [cytosol] + 2.8607e-07 prot_Q8IWX5 [extracellular] → 1-phosphatidyl-1D-myo-inositol-3-phosphate [cytosol] + Pi [cytosol]
   Genes: SGPP2

232. (No15)
   pmet_HMR_6545 [cytosol] + 2.8607e-07 prot_Q8NCE2 [extracellular] → 1-phosphatidyl-1D-myo-inositol-3-phosphate [cytosol] + Pi [cytosol]
   Genes: MTMR14

233. (No16)
   pmet_HMR_6545 [cytosol] + 2.8607e-07 prot_O15357 [extracellular] → 1-phosphatidyl-1D-myo-inositol-3-phosphate [cytosol] + Pi [cytosol]
   Genes: INPPL1

234. (No17)
   pmet_HMR_6545 [cytosol] + 0.00019841 prot_Q10713 [extracellular] → 1-phosphatidyl-1D-myo-inositol-3-phosphate [cytosol] + Pi [cytosol]
   Genes: PMPCA

235. (No18)
   pmet_HMR_6545 [cytosol] + 1.712e-05 prot_Q9Y2H2 [extracellular] → 1-phosphatidyl-1D-myo-inositol-3-phosphate [cytosol] + Pi [cytosol]
   Genes: INPP5F

236. (No19)
   pmet_HMR_6545 [cytosol] + 2.8607e-07 prot_Q8IY26 [extracellular] → 1-phosphatidyl-1D-myo-inositol-3-phosphate [cytosol] + Pi [cytosol]
   Genes: PLPP6

237. (No20)
   pmet_HMR_6545 [cytosol] + 2.8607e-07 prot_Q9NTJ5 [extracellular] → 1-phosphatidyl-1D-myo-inositol-3-phosphate [cytosol] + Pi [cytosol]
   Genes: SACM1L

238. (No21)
   pmet_HMR_6545 [cytosol] + 2.8607e-07 prot_Q86V88 [extracellular] → 1-phosphatidyl-1D-myo-inositol-3-phosphate [cytosol] + Pi [cytosol]
   Genes: MDP1

239. (No2)
   pmet_HMR_6549 [cytosol] + 2.8607e-07 prot_O15327 [extracellular] → 1-phosphatidyl-1D-myo-inositol-3-phosphate [cytosol] + Pi [cytosol]
   Genes: INPP4B

240. (No2)
   pmet_HMR_6552 [cytosol] + 0.00012816 prot_Q01968 [extracellular] → 1-phosphatidyl-1D-myo-inositol-4-phosphate [cytosol] + Pi [cytosol]
   Genes: OCRL

241. (No3)
   pmet_HMR_6552 [cytosol] + 0.00012816 prot_Q9NRR6 [extracellular] → 1-phosphatidyl-1D-myo-inositol-4-phosphate [cytosol] + Pi [cytosol]
   Genes: INPP5E

242. (No4)
   pmet_HMR_6552 [cytosol] + 0.00012816 prot_O43426 [extracellular] → 1-phosphatidyl-1D-myo-inositol-4-phosphate [cytosol] + Pi [cytosol]
   Genes: SYNJ1

243. (No5)
   pmet_HMR_6552 [cytosol] + 0.00012816 prot_P32019 [extracellular] → 1-phosphatidyl-1D-myo-inositol-4-phosphate [cytosol] + Pi [cytosol]
   Genes: INPP5B

244. (No2)
   pmet_HMR_6554 [cytosol] + 0.026455 prot_Q8TBX8 [extracellular] → ADP [cytosol] + phosphatidylinositol-4,5-bisphosphate [cytosol]
   Genes: PIP4K2C

245. (No3)
   pmet_HMR_6554 [cytosol] + 0.026455 prot_P78356 [extracellular] → ADP [cytosol] + phosphatidylinositol-4,5-bisphosphate [cytosol]
   Genes: PIP4K2B

246. (No2)
   0.00060106 prot_Q99755 [extracellular] + pmet_HMR_6579 [cytosol] → 1-phosphatidyl-1D-myo-inositol-5-phosphate [cytosol] + ADP [cytosol]
   Genes: PIP5K1A

247. (No3)
   0.00060106 prot_O60331 [extracellular] + pmet_HMR_6579 [cytosol] → 1-phosphatidyl-1D-myo-inositol-5-phosphate [cytosol] + ADP [cytosol]
   Genes: PIP5K1C

248. (No2)
   2.8607e-07 prot_Q13613 [extracellular] + pmet_HMR_6547 [cytosol] → PI pool [cytosol] + Pi [cytosol]
   Genes: MTMR1

249. (No3)
   2.8607e-07 prot_Q13614 [extracellular] + pmet_HMR_6547 [cytosol] → PI pool [cytosol] + Pi [cytosol]
   Genes: MTMR2

250. (No4)
   2.8607e-07 prot_Q96EF0 [extracellular] + pmet_HMR_6547 [cytosol] → PI pool [cytosol] + Pi [cytosol]
   Genes: MTMR8

251. (No5)
   2.8607e-07 prot_Q63HR2 [extracellular] + pmet_HMR_6547 [cytosol] → PI pool [cytosol] + Pi [cytosol]
   Genes: TNS2

252. (No6)
   2.8607e-07 prot_Q86UY8 [extracellular] + pmet_HMR_6547 [cytosol] → PI pool [cytosol] + Pi [cytosol]
   Genes: NT5DC3

253. (No7)
   2.8607e-07 prot_Q92562 [extracellular] + pmet_HMR_6547 [cytosol] → PI pool [cytosol] + Pi [cytosol]
   Genes: FIG4

254. (No8)
   2.8607e-07 prot_Q8TCD5 [extracellular] + pmet_HMR_6547 [cytosol] → PI pool [cytosol] + Pi [cytosol]
   Genes: NT5C

255. (No9)
   2.8607e-07 prot_Q9BX95 [extracellular] + pmet_HMR_6547 [cytosol] → PI pool [cytosol] + Pi [cytosol]
   Genes: SGPP1

256. (No10)
   2.8607e-07 prot_Q05D32 [extracellular] + pmet_HMR_6547 [cytosol] → PI pool [cytosol] + Pi [cytosol]
   Genes: CTDSPL2

257. (No11)
   2.8607e-07 prot_Q9Y217 [extracellular] + pmet_HMR_6547 [cytosol] → PI pool [cytosol] + Pi [cytosol]
   Genes: MTMR6

258. (No12)
   2.8607e-07 prot_O75319 [extracellular] + pmet_HMR_6547 [cytosol] → PI pool [cytosol] + Pi [cytosol]
   Genes: DUSP11

259. (No13)
   2.8607e-07 prot_A2A3K4 [extracellular] + pmet_HMR_6547 [cytosol] → PI pool [cytosol] + Pi [cytosol]
   Genes: PTPDC1

260. (No14)
   2.8607e-07 prot_Q8IWX5 [extracellular] + pmet_HMR_6547 [cytosol] → PI pool [cytosol] + Pi [cytosol]
   Genes: SGPP2

261. (No15)
   2.8607e-07 prot_Q8NCE2 [extracellular] + pmet_HMR_6547 [cytosol] → PI pool [cytosol] + Pi [cytosol]
   Genes: MTMR14

262. (No16)
   2.8607e-07 prot_O15357 [extracellular] + pmet_HMR_6547 [cytosol] → PI pool [cytosol] + Pi [cytosol]
   Genes: INPPL1

263. (No17)
   0.00019841 prot_Q10713 [extracellular] + pmet_HMR_6547 [cytosol] → PI pool [cytosol] + Pi [cytosol]
   Genes: PMPCA

264. (No18)
   1.712e-05 prot_Q9Y2H2 [extracellular] + pmet_HMR_6547 [cytosol] → PI pool [cytosol] + Pi [cytosol]
   Genes: INPP5F

265. (No19)
   2.8607e-07 prot_Q8IY26 [extracellular] + pmet_HMR_6547 [cytosol] → PI pool [cytosol] + Pi [cytosol]
   Genes: PLPP6

266. (No20)
   2.8607e-07 prot_Q9NTJ5 [extracellular] + pmet_HMR_6547 [cytosol] → PI pool [cytosol] + Pi [cytosol]
   Genes: SACM1L

267. (No21)
   2.8607e-07 prot_Q86V88 [extracellular] + pmet_HMR_6547 [cytosol] → PI pool [cytosol] + Pi [cytosol]
   Genes: MDP1

268. (No2)
   pmet_HMR_6546 [cytosol] + 0.00010028 prot_Q9UBF8 [extracellular] → 1-phosphatidyl-1D-myo-inositol-4-phosphate [cytosol] + ADP [cytosol] + H+ [cytosol]
   Genes: PI4KB

269. (No3)
   pmet_HMR_6546 [cytosol] + 0.00010028 prot_Q9BTU6 [extracellular] → 1-phosphatidyl-1D-myo-inositol-4-phosphate [cytosol] + ADP [cytosol] + H+ [cytosol]
   Genes: PI4K2A

270. (No4)
   pmet_HMR_6546 [cytosol] + 0.00010028 prot_P42356 [extracellular] → 1-phosphatidyl-1D-myo-inositol-4-phosphate [cytosol] + ADP [cytosol] + H+ [cytosol]
   Genes: PI4KA

271. (No2)
   pmet_HMR_6543 [cytosol] + 2.8607e-07 prot_Q13496 [extracellular] → PI pool [cytosol] + Pi [cytosol]
   Genes: MTM1

272. (arm)
   ATP + PI pool → pmet_HMR_6580  (Golgi apparatus)
   Genes: PIP5K1B or PIP5K1A or PIP5K1C

273. (No1)
   0.00060106 prot_O14986 [extracellular] + pmet_HMR_6580 [Golgi apparatus] → 1-phosphatidyl-1D-myo-inositol-5-phosphate [Golgi apparatus] + ADP [Golgi apparatus]
   Genes: PIP5K1B

274. (No1)
   1-phosphatidyl-1D-myo-inositol-5-phosphate [Golgi apparatus] + H2O [Golgi apparatus] + 1.0767e-06 prot_P60484 [extracellular] → PI pool [Golgi apparatus] + Pi [Golgi apparatus]
   Genes: PTEN

275. (No2)
   0.00060106 prot_Q99755 [extracellular] + pmet_HMR_6580 [Golgi apparatus] → 1-phosphatidyl-1D-myo-inositol-5-phosphate [Golgi apparatus] + ADP [Golgi apparatus]
   Genes: PIP5K1A

276. (No3)
   0.00060106 prot_O60331 [extracellular] + pmet_HMR_6580 [Golgi apparatus] → 1-phosphatidyl-1D-myo-inositol-5-phosphate [Golgi apparatus] + ADP [Golgi apparatus]
   Genes: PIP5K1C

277. (arm)
   ATP + PI pool → pmet_HMR_6581  (endoplasmic reticulum)
   Genes: PIP5K1B or PIP5K1A or PIP5K1C

278. (No1)
   0.00060106 prot_O14986 [extracellular] + pmet_HMR_6581 [endoplasmic reticulum] → 1-phosphatidyl-1D-myo-inositol-5-phosphate [endoplasmic reticulum] + ADP [endoplasmic reticulum]
   Genes: PIP5K1B

279. (No1)
   1-phosphatidyl-1D-myo-inositol-5-phosphate [endoplasmic reticulum] + H2O [endoplasmic reticulum] + 1.0767e-06 prot_P60484 [extracellular] → PI pool [endoplasmic reticulum] + Pi [endoplasmic reticulum]
   Genes: PTEN

280. (No2)
   0.00060106 prot_Q99755 [extracellular] + pmet_HMR_6581 [endoplasmic reticulum] → 1-phosphatidyl-1D-myo-inositol-5-phosphate [endoplasmic reticulum] + ADP [endoplasmic reticulum]
   Genes: PIP5K1A

281. (No3)
   0.00060106 prot_O60331 [extracellular] + pmet_HMR_6581 [endoplasmic reticulum] → 1-phosphatidyl-1D-myo-inositol-5-phosphate [endoplasmic reticulum] + ADP [endoplasmic reticulum]
   Genes: PIP5K1C

282. (No1)
   1D-myo-inositol-1,3,4,5-tetrakisphosphate [nucleus] + ATP [nucleus] + 0.00014119 prot_Q8NFU5 [extracellular] → 1D-myo-inositol-1,3,4,5,6-pentakisphosphate [nucleus] + ADP [nucleus] + H+ [nucleus]
   Genes: IPMK

283. (No1)
   1D-myo-inositol-1,4,5,6-tetrakisphosphate [nucleus] + ATP [nucleus] + 0.00014119 prot_Q8NFU5 [extracellular] → 1D-myo-inositol-1,3,4,5,6-pentakisphosphate [nucleus] + ADP [nucleus] + H+ [nucleus]
   Genes: IPMK

284. (No1)
   ATP [nucleus] + D-myo-inositol-1,4,5-trisphosphate [nucleus] + 0.00014119 prot_Q8NFU5 [extracellular] → 1D-myo-inositol-1,4,5,6-tetrakisphosphate [nucleus] + ADP [nucleus] + H+ [nucleus]
   Genes: IPMK

285. (No1)
   ATP [nucleus] + D-myo-inositol-1,4,5-trisphosphate [nucleus] + 0.00014119 prot_Q8NFU5 [extracellular] → 1D-myo-inositol-1,3,4,5-tetrakisphosphate [nucleus] + ADP [nucleus] + H+ [nucleus]
   Genes: IPMK

286. (No1)
   H2O [nucleus] + phosphatidylinositol-3,4,5-trisphosphate [nucleus] + 1.0767e-06 prot_P60484 [extracellular] → phosphatidylinositol-4,5-bisphosphate [nucleus] + Pi [nucleus]
   Genes: PTEN

287. (arm)
   ATP + phosphatidylinositol-4,5-bisphosphate → pmet_HMR_8816  (nucleus)
   Genes: PIK3CB or PIK3CA

288. (No1)
   7.7809e-07 prot_P42338 [extracellular] + pmet_HMR_8816 [nucleus] → ADP [nucleus] + H+ [nucleus] + phosphatidylinositol-3,4,5-trisphosphate [nucleus]
   Genes: PIK3CB

289. (arm)
   H2O + phosphatidylinositol-3,4,5-trisphosphate → pmet_HMR_8808  (nucleus)
   Genes: INPPL1 or INPP5D

290. (No1)
   2.8607e-07 prot_O15357 [extracellular] + pmet_HMR_8808 [nucleus] → 1-phosphatidyl-1D-myo-inositol-3,4-bisphosphate [nucleus] + Pi [nucleus]
   Genes: INPPL1

291. (No1)
   1-phosphatidyl-1D-myo-inositol-3,4-bisphosphate [nucleus] + H2O [nucleus] + 2.8607e-07 prot_Q13496 [extracellular] → 1-phosphatidyl-1D-myo-inositol-4-phosphate [nucleus] + Pi [nucleus]
   Genes: MTM1

292. (No1)
   1-phosphatidyl-1D-myo-inositol-4-phosphate [nucleus] + ATP [nucleus] + 7.7809e-07 prot_O00443 [extracellular] + 7.7809e-07 prot_O00750 [extracellular] → 1-phosphatidyl-1D-myo-inositol-3,4-bisphosphate [nucleus] + ADP [nucleus] + H+ [nucleus]
   Genes: PIK3C2A and PIK3C2B

293. (arm)
   1-phosphatidyl-1D-myo-inositol-3,4-bisphosphate + H2O → pmet_HMR_8810  (nucleus)
   Genes: INPP4A or INPP4B

294. (No1)
   2.8607e-07 prot_Q96PE3 [extracellular] + pmet_HMR_8810 [nucleus] → 1-phosphatidyl-1D-myo-inositol-3-phosphate [nucleus] + Pi [nucleus]
   Genes: INPP4A

295. (No1)
   1-phosphatidyl-1D-myo-inositol-3-phosphate [nucleus] + H2O [nucleus] + 2.8607e-07 prot_Q13496 [extracellular] → PI pool [nucleus] + Pi [nucleus]
   Genes: MTM1

296. (No1)
   ATP [nucleus] + PI pool [nucleus] + 0.015035 prot_Q8NEB9 [extracellular] → 1-phosphatidyl-1D-myo-inositol-3-phosphate [nucleus] + ADP [nucleus] + H+ [nucleus]
   Genes: PIK3C3

297. (arm)
   1-phosphatidyl-1D-myo-inositol-3-phosphate + ATP → pmet_HMR_8814  (nucleus)
   Genes: PIP5K1B or PIP5K1A or PIP5K1C

298. (No1)
   0.00060106 prot_O14986 [extracellular] + pmet_HMR_8814 [nucleus] → 1-phosphatidyl-1D-myo-inositol-3,4-bisphosphate [nucleus] + ADP [nucleus] + H+ [nucleus]
   Genes: PIP5K1B

299. (arm)
   1-phosphatidyl-1D-myo-inositol-3,4-bisphosphate + ATP → pmet_HMR_8811  (nucleus)
   Genes: PIP5K1B or PIP5K1A or PIP5K1C

300. (No1)
   0.00060106 prot_O14986 [extracellular] + pmet_HMR_8811 [nucleus] → ADP [nucleus] + H+ [nucleus] + phosphatidylinositol-3,4,5-trisphosphate [nucleus]
   Genes: PIP5K1B

301. (No2)
   0.00060106 prot_Q99755 [extracellular] + pmet_HMR_8811 [nucleus] → ADP [nucleus] + H+ [nucleus] + phosphatidylinositol-3,4,5-trisphosphate [nucleus]
   Genes: PIP5K1A

302. (No3)
   0.00060106 prot_O60331 [extracellular] + pmet_HMR_8811 [nucleus] → ADP [nucleus] + H+ [nucleus] + phosphatidylinositol-3,4,5-trisphosphate [nucleus]
   Genes: PIP5K1C

303. (No2)
   0.00060106 prot_Q99755 [extracellular] + pmet_HMR_8814 [nucleus] → 1-phosphatidyl-1D-myo-inositol-3,4-bisphosphate [nucleus] + ADP [nucleus] + H+ [nucleus]
   Genes: PIP5K1A

304. (No3)
   0.00060106 prot_O60331 [extracellular] + pmet_HMR_8814 [nucleus] → 1-phosphatidyl-1D-myo-inositol-3,4-bisphosphate [nucleus] + ADP [nucleus] + H+ [nucleus]
   Genes: PIP5K1C

305. (arm)
   ATP + PI pool → pmet_HMR_8830  (nucleus)
   Genes: PI4K2B or PI4KB or PI4K2A or PI4KA or ENSG00000281028

306. (No1)
   0.00010028 prot_Q8TCG2 [extracellular] + pmet_HMR_8830 [nucleus] → 1-phosphatidyl-1D-myo-inositol-4-phosphate [nucleus] + ADP [nucleus] + H+ [nucleus]
   Genes: PI4K2B

307. (arm)
   1-phosphatidyl-1D-myo-inositol-4-phosphate + ATP → pmet_HMR_8821  (nucleus)
   Genes: PIP5K1B or PIP5K1A or PIP5K1C

308. (No1)
   0.00060106 prot_O14986 [extracellular] + pmet_HMR_8821 [nucleus] → ADP [nucleus] + H+ [nucleus] + phosphatidylinositol-4,5-bisphosphate [nucleus]
   Genes: PIP5K1B

309. (arm)
   H2O + phosphatidylinositol-4,5-bisphosphate → pmet_HMR_8817  (nucleus)
   Genes: SYNJ2 or OCRL or INPP5E or SYNJ1 or INPP5B

310. (No1)
   0.00012816 prot_O15056 [extracellular] + pmet_HMR_8817 [nucleus] → 1-phosphatidyl-1D-myo-inositol-4-phosphate [nucleus] + Pi [nucleus]
   Genes: SYNJ2

311. (No1)
   1-phosphatidyl-1D-myo-inositol-4-phosphate [nucleus] + H2O [nucleus] + 3.2051e-07 prot_Q9NQ66 [extracellular] → 1,2-diacylglycerol-LD-TAG pool [nucleus] + 1D-myo-inositol-1,4-bisphosphate [nucleus] + H+ [nucleus]
   Genes: ENSG00000182621

312. (No2)
   0.00012816 prot_Q01968 [extracellular] + pmet_HMR_8817 [nucleus] → 1-phosphatidyl-1D-myo-inositol-4-phosphate [nucleus] + Pi [nucleus]
   Genes: OCRL

313. (No3)
   0.00012816 prot_Q9NRR6 [extracellular] + pmet_HMR_8817 [nucleus] → 1-phosphatidyl-1D-myo-inositol-4-phosphate [nucleus] + Pi [nucleus]
   Genes: INPP5E

314. (No4)
   0.00012816 prot_O43426 [extracellular] + pmet_HMR_8817 [nucleus] → 1-phosphatidyl-1D-myo-inositol-4-phosphate [nucleus] + Pi [nucleus]
   Genes: SYNJ1

315. (No5)
   0.00012816 prot_P32019 [extracellular] + pmet_HMR_8817 [nucleus] → 1-phosphatidyl-1D-myo-inositol-4-phosphate [nucleus] + Pi [nucleus]
   Genes: INPP5B

316. (arm)
   H2O + phosphatidylinositol-4,5-bisphosphate → pmet_HMR_8818  (nucleus)
   Genes: PLCB4 or PLCD4 or PLCG1 or PLCE1 or PLCB3 or PLCD3 or ENSG00000182621 or PLCD1

317. (No1)
   3.2051e-07 prot_Q15147 [extracellular] + pmet_HMR_8818 [nucleus] → 1,2-diacylglycerol-LD-TAG pool [nucleus] + D-myo-inositol-1,4,5-trisphosphate [nucleus] + H+ [nucleus]
   Genes: PLCB4

318. (No2)
   3.2051e-07 prot_Q9BRC7 [extracellular] + pmet_HMR_8818 [nucleus] → 1,2-diacylglycerol-LD-TAG pool [nucleus] + D-myo-inositol-1,4,5-trisphosphate [nucleus] + H+ [nucleus]
   Genes: PLCD4

319. (No3)
   3.2051e-07 prot_P19174 [extracellular] + pmet_HMR_8818 [nucleus] → 1,2-diacylglycerol-LD-TAG pool [nucleus] + D-myo-inositol-1,4,5-trisphosphate [nucleus] + H+ [nucleus]
   Genes: PLCG1

320. (No4)
   3.2051e-07 prot_Q9P212 [extracellular] + pmet_HMR_8818 [nucleus] → 1,2-diacylglycerol-LD-TAG pool [nucleus] + D-myo-inositol-1,4,5-trisphosphate [nucleus] + H+ [nucleus]
   Genes: PLCE1

321. (No5)
   3.2051e-07 prot_Q01970 [extracellular] + pmet_HMR_8818 [nucleus] → 1,2-diacylglycerol-LD-TAG pool [nucleus] + D-myo-inositol-1,4,5-trisphosphate [nucleus] + H+ [nucleus]
   Genes: PLCB3

322. (No6)
   3.2051e-07 prot_Q8N3E9 [extracellular] + pmet_HMR_8818 [nucleus] → 1,2-diacylglycerol-LD-TAG pool [nucleus] + D-myo-inositol-1,4,5-trisphosphate [nucleus] + H+ [nucleus]
   Genes: PLCD3

323. (No7)
   3.2051e-07 prot_Q9NQ66 [extracellular] + pmet_HMR_8818 [nucleus] → 1,2-diacylglycerol-LD-TAG pool [nucleus] + D-myo-inositol-1,4,5-trisphosphate [nucleus] + H+ [nucleus]
   Genes: ENSG00000182621

324. (No8)
   3.2051e-07 prot_P51178 [extracellular] + pmet_HMR_8818 [nucleus] → 1,2-diacylglycerol-LD-TAG pool [nucleus] + D-myo-inositol-1,4,5-trisphosphate [nucleus] + H+ [nucleus]
   Genes: PLCD1

325. (No2)
   0.00060106 prot_Q99755 [extracellular] + pmet_HMR_8821 [nucleus] → ADP [nucleus] + H+ [nucleus] + phosphatidylinositol-4,5-bisphosphate [nucleus]
   Genes: PIP5K1A

326. (No3)
   0.00060106 prot_O60331 [extracellular] + pmet_HMR_8821 [nucleus] → ADP [nucleus] + H+ [nucleus] + phosphatidylinositol-4,5-bisphosphate [nucleus]
   Genes: PIP5K1C

327. (No2)
   0.00010028 prot_Q9UBF8 [extracellular] + pmet_HMR_8830 [nucleus] → 1-phosphatidyl-1D-myo-inositol-4-phosphate [nucleus] + ADP [nucleus] + H+ [nucleus]
   Genes: PI4KB

328. (No3)
   0.00010028 prot_Q9BTU6 [extracellular] + pmet_HMR_8830 [nucleus] → 1-phosphatidyl-1D-myo-inositol-4-phosphate [nucleus] + ADP [nucleus] + H+ [nucleus]
   Genes: PI4K2A

329. (No4)
   0.00010028 prot_P42356 [extracellular] + pmet_HMR_8830 [nucleus] → 1-phosphatidyl-1D-myo-inositol-4-phosphate [nucleus] + ADP [nucleus] + H+ [nucleus]
   Genes: PI4KA

330. (arm)
   ATP + PI pool → pmet_HMR_8831  (nucleus)
   Genes: PIP5K1B or PIP5K1A or PIP5K1C

331. (No1)
   0.00060106 prot_O14986 [extracellular] + pmet_HMR_8831 [nucleus] → 1-phosphatidyl-1D-myo-inositol-5-phosphate [nucleus] + ADP [nucleus]
   Genes: PIP5K1B

332. (arm)
   1-phosphatidyl-1D-myo-inositol-5-phosphate + ATP → pmet_HMR_8826  (nucleus)
   Genes: PIP4K2A or PIP4K2C or PIP4K2B

333. (No1)
   0.026455 prot_P48426 [extracellular] + pmet_HMR_8826 [nucleus] → ADP [nucleus] + phosphatidylinositol-4,5-bisphosphate [nucleus]
   Genes: PIP4K2A

334. (No2)
   0.026455 prot_Q8TBX8 [extracellular] + pmet_HMR_8826 [nucleus] → ADP [nucleus] + phosphatidylinositol-4,5-bisphosphate [nucleus]
   Genes: PIP4K2C

335. (No3)
   0.026455 prot_P78356 [extracellular] + pmet_HMR_8826 [nucleus] → ADP [nucleus] + phosphatidylinositol-4,5-bisphosphate [nucleus]
   Genes: PIP4K2B

336. (No2)
   0.00060106 prot_Q99755 [extracellular] + pmet_HMR_8831 [nucleus] → 1-phosphatidyl-1D-myo-inositol-5-phosphate [nucleus] + ADP [nucleus]
   Genes: PIP5K1A

337. (No3)
   0.00060106 prot_O60331 [extracellular] + pmet_HMR_8831 [nucleus] → 1-phosphatidyl-1D-myo-inositol-5-phosphate [nucleus] + ADP [nucleus]
   Genes: PIP5K1C

338. (No1)
   H2O [nucleus] + PI pool [nucleus] + 3.2051e-07 prot_Q9NQ66 [extracellular] → 1,2-diacylglycerol-LD-TAG pool [nucleus] + H+ [nucleus] + inositol-1-phosphate [nucleus]
   Genes: ENSG00000182621

339. (No2)
   2.8607e-07 prot_O15327 [extracellular] + pmet_HMR_8810 [nucleus] → 1-phosphatidyl-1D-myo-inositol-3-phosphate [nucleus] + Pi [nucleus]
   Genes: INPP4B

340. (No2)
   2.8607e-07 prot_Q92835 [extracellular] + pmet_HMR_8808 [nucleus] → 1-phosphatidyl-1D-myo-inositol-3,4-bisphosphate [nucleus] + Pi [nucleus]
   Genes: INPP5D

341. (No2)
   1.7361 prot_P42336 [extracellular] + pmet_HMR_8816 [nucleus] → ADP [nucleus] + H+ [nucleus] + phosphatidylinositol-3,4,5-trisphosphate [nucleus]
   Genes: PIK3CA

Subsystem: Inositol phosphate metabolism